Transport, Outer Membrane Porin in an organism or community that the file does not name
Subsystem of GCF_002393265.1 (allons42/eBiota), a genome-scale metabolic model of an organism or community that the file does not name. It holds 81 reactions and 2 genes.
The model file names no subsystems; reactions are grouped by the subsystem or pathway that their identifiers have in BiGG, VMH, KEGG or MetaCyc, so a group may be only a fragment of its pathway.

1. 23cAMP transport via diffusion (extracellular to periplasm)
   2',3'-Cyclic AMP [extracellular space] ⇌ 2',3'-Cyclic AMP [periplasm]

2. 23cCMP transport via diffusion (extracellular to periplasm)
   2',3'-Cyclic CMP [extracellular space] ⇌ 2',3'-Cyclic CMP [periplasm]

3. 23cGMP transport via diffusion (extracellular to periplasm)
   2',3'-Cyclic GMP [extracellular space] ⇌ 2',3'-Cyclic GMP [periplasm]

4. 23cUMP transport via diffusion (extracellular to periplasm)
   2',3'-Cyclic UMP [extracellular space] ⇌ 2',3'-Cyclic UMP [periplasm]

5. 3 hydroxyphenylacetic acid transport via diffusion extracellular to periplasm
   3 Hydroxyphenylacetic acid [extracellular space] ⇌ 3 Hydroxyphenylacetic acid [periplasm]
   Genes: WP_010749991.1

6. LalaDgluMdapDala (pentapeptide) transport via diffusion (extracellular to periplasm)
   L-alanine-D-glutamate-meso-2,6-diaminoheptanedioate-D-alanine [extracellular space] ⇌ L-alanine-D-glutamate-meso-2,6-diaminoheptanedioate-D-alanine [periplasm]

7. 4-aminobutyrate transport via diffusion (extracellular to periplasm)
   4-Aminobutanoate [extracellular space] ⇌ 4-Aminobutanoate [periplasm]

8. N-Acetyl-D-glucosamine transport via diffusion (extracellular to periplasm)
   N-Acetyl-D-glucosamine [extracellular space] ⇌ N-Acetyl-D-glucosamine [periplasm]

9. Acetate transport via diffusion (extracellular to periplasm)
   Acetate [extracellular space] ⇌ Acetate [periplasm]
   Genes: WP_096742036.1

10. Adenine transport via diffusion (extracellular to periplasm)
   Adenine [extracellular space] ⇌ Adenine [periplasm]

11. Arbutin transport via diffusion (extracellular to periplasm)
   Arbutin [extracellular space] → Arbutin [periplasm]

12. L-arginine transport via diffusion (extracellular to periplasm)
   L-Arginine [extracellular space] ⇌ L-Arginine [periplasm]

13. Arsenite transport via diffusion (extracellular to periplasm)
   Arsenite [extracellular space] ⇌ Arsenite [periplasm]

14. L-aspartate transport via diffusion (extracellular to periplasm)
   L-Aspartate [extracellular space] ⇌ L-Aspartate [periplasm]

15. Butyrate transport via diffusion (extracellular to periplasm)
   Butyrate (n-C4:0) [extracellular space] ⇌ Butyrate (n-C4:0) [periplasm]
   Genes: WP_096742036.1

16. Calcium (Ca+2) transport via diffusion (extracellular to periplasm), EC 3.6.3.8
   Calcium [extracellular space] ⇌ Calcium [periplasm]
   Genes: WP_096742036.1

17. Cadmium (Cd+2) transport via diffusion (extracellular to periplasm)
   Cadmium [extracellular space] ⇌ Cadmium [periplasm]
   Genes: WP_096742036.1

18. Choline transport via diffusion (extracellular to periplasm)
   Choline [extracellular space] ⇌ Choline [periplasm]

19. Cellobiose transport transport via diffusion extracellular to periplasm
   Cellobiose [extracellular space] ⇌ Cellobiose [periplasm]
   Genes: WP_010749991.1

20. Cellobiose transport via permease
   Cellobiose [periplasm] → Cellobiose [cytosol]

21. Chloride (Cl-1) transport via diffusion (extracellular to periplasm)
   Chloride [extracellular space] ⇌ Chloride [periplasm]
   Genes: WP_096742036.1

22. CO2 transport via diffusion (extracellular to periplasm)
   CO2 [extracellular space] ⇌ CO2 [periplasm]
   Genes: WP_096742036.1

23. Cobalt (Co+2) transport via diffusion (extracellular to periplasm)
   Co2+ [extracellular space] ⇌ Co2+ [periplasm]
   Genes: WP_096742036.1

24. L-carnitine transport via diffusion (extracellular to periplasm)
   L-Carnitine [extracellular space] ⇌ L-Carnitine [periplasm]

25. Copper (Cu+2) transport via diffusion (extracellular to periplasm)
   Cu2+ [extracellular space] ⇌ Cu2+ [periplasm]
   Genes: WP_096742036.1

26. Copper (Cu+1) transport via diffusion (extracellular to periplasm)
   Cu+ [extracellular space] ⇌ Cu+ [periplasm]
   Genes: WP_096742036.1

27. Cytidine transport via diffusion (extracellular to periplasm)
   Cytidine [extracellular space] ⇌ Cytidine [periplasm]

28. D-Alanine transport via diffusion (extracellular to periplasm)
   D-Alanine [extracellular space] ⇌ D-Alanine [periplasm]

29. D-arabinose transport via diffusion (extracellular to periplasm)
   D Arabinose [extracellular space] ⇌ D Arabinose [periplasm]
   Genes: WP_010749991.1

30. Ethanol transport via diffusion (extracellular to periplasm)
   Ethanol [extracellular space] ⇌ Ethanol [periplasm]
   Genes: WP_096742036.1

31. Iron (II) transport via diffusion (extracellular to periplasm)
   Fe2+ [extracellular space] ⇌ Fe2+ [periplasm]
   Genes: WP_096742036.1

32. Iron (III) transport via diffusion (extracellular to periplasm)
   Fe3+ [extracellular space] ⇌ Fe3+ [periplasm]
   Genes: WP_096742036.1

33. Formate transport via diffusion (extracellular to periplasm)
   Formate [extracellular space] ⇌ Formate [periplasm]
   Genes: WP_096742036.1

34. Glycero-3-phosphocholine transport via diffusion (extracellular to periplasm)
   Sn-Glycero-3-phosphocholine [extracellular space] ⇌ Sn-Glycero-3-phosphocholine [periplasm]

35. Glycero-3-phospho-1-inositol transport via diffusion (extracellular to periplasm)
   Sn-Glycero-3-phospho-1-inositol [extracellular space] ⇌ Sn-Glycero-3-phospho-1-inositol [periplasm]

36. Glycerophosphserine transport via diffusion (extracellular to periplasm)
   Glycerophosphoserine [extracellular space] ⇌ Glycerophosphoserine [periplasm]

37. D-galacturonate transport via diffusion (extracellular to periplasm)
   D-Galacturonate [extracellular space] ⇌ D-Galacturonate [periplasm]
   Genes: WP_096742036.1

38. D-glucuronat transport via diffusion (extracellular to periplasm)
   D-Glucuronate [extracellular space] ⇌ D-Glucuronate [periplasm]
   Genes: WP_096742036.1

39. Glycerol transport via diffusion (extracellular to periplasm)
   Glycerol [extracellular space] ⇌ Glycerol [periplasm]
   Genes: WP_096742036.1

40. Guanosine transport via diffusion (extracellular to periplasm)
   Guanosine [extracellular space] ⇌ Guanosine [periplasm]

41. H2O transport via diffusion (extracellular to periplasm)
   H2O [extracellular space] ⇌ H2O [periplasm]
   Genes: WP_096742036.1 (can also be spontaneous)

42. Hydrogen transport via diffusion (extracellular to periplasm)
   H2 [extracellular space] ⇌ H2 [periplasm]
   Genes: WP_096742036.1

43. L-histidine transport via diffusion (extracellular to periplasm)
   L-Histidine [extracellular space] ⇌ L-Histidine [periplasm]

44. Proton transport via diffusion (extracellular to periplasm)
   H+ [extracellular space] ⇌ H+ [periplasm]
   Genes: WP_096742036.1

45. Hypoxanthine transport via diffusion (extracellular to periplasm)
   Hypoxanthine [extracellular space] ⇌ Hypoxanthine [periplasm]
   Genes: WP_096742036.1

46. Citrate transport via diffusion extracellular to periplasm
   Isocitrate [extracellular space] ⇌ Isocitrate [periplasm]

47. L-isoleucine transport via diffusion (extracellular to periplasm)
   L-Isoleucine [extracellular space] ⇌ L-Isoleucine [periplasm]
   Genes: WP_096742036.1

48. Potassium transport via diffusion (extracellular to periplasm)
   Potassium [extracellular space] ⇌ Potassium [periplasm]
   Genes: WP_096742036.1

49. Lactose transport via diffusion (extracellular to periplasm)
   Lactose [extracellular space] ⇌ Lactose [periplasm]

50. L-leucine transport via diffusion (extracellular to periplasm)
   L-Leucine [extracellular space] ⇌ L-Leucine [periplasm]
   Genes: WP_096742036.1

51. L-lysine transport via diffusion (extracellular to periplasm)
   L-Lysine [extracellular space] ⇌ L-Lysine [periplasm]
   Genes: WP_096742036.1

52. 2-O-alpha-mannosyl-D-glycerate transport via diffusion (extracellular to periplasm)
   2(alpha-D-Mannosyl)-D-glycerate [extracellular space] ⇌ 2(alpha-D-Mannosyl)-D-glycerate [periplasm]

53. Melibiose transport via diffusion (extracellular to periplasm)
   Melibiose [extracellular space] ⇌ Melibiose [periplasm]

54. Methanol transport via diffusion (extracellular to periplasm)
   Methanol [extracellular space] ⇌ Methanol [periplasm]
   Genes: WP_096742036.1

55. Magnesium (Mg+2) transport via diffusion (extracellular to periplasm)
   Magnesium [extracellular space] ⇌ Magnesium [periplasm]
   Genes: WP_096742036.1

56. Mannitol transport via diffusion (extracellular to periplasm)
   D-Mannitol [extracellular space] ⇌ D-Mannitol [periplasm]

57. Manganese (Mn+2) transport via diffusion (extracellular to periplasm)
   Mn2+ [extracellular space] ⇌ Mn2+ [periplasm]
   Genes: WP_096742036.1

58. Methanesulfonate transport via diffusion (extracellular to periplasm)
   Methanesulfonate [extracellular space] ⇌ Methanesulfonate [periplasm]
   Genes: WP_096742036.1

59. Sodium transport via diffusion (extracellular to periplasm)
   Sodium [extracellular space] ⇌ Sodium [periplasm]
   Genes: WP_096742036.1

60. Ammonia transport via diffusion (extracellular to periplasm)
   Ammonium [extracellular space] ⇌ Ammonium [periplasm]
   Genes: WP_096742036.1 (can also be spontaneous)

61. Nickel transport via diffusion (extracellular to periplasm)
   Nickel [extracellular space] ⇌ Nickel [periplasm]
   Genes: WP_096742036.1

62. Nitrite transport via diffusion (extracellular to periplasm)
   Nitrite [extracellular space] ⇌ Nitrite [periplasm]
   Genes: WP_096742036.1

63. Nitrate transport via diffusion (extracellular to periplasm)
   Nitrate [extracellular space] ⇌ Nitrate [periplasm]
   Genes: WP_096742036.1

64. Ornithine transport via diffusion (extracellular to periplasm)
   Ornithine [extracellular space] ⇌ Ornithine [periplasm]

65. L-phenylalanine transport via diffusion (extracellular to periplasm)
   L-Phenylalanine [extracellular space] ⇌ L-Phenylalanine [periplasm]

66. Phosphate transport via diffusion (extracellular to periplasm)
   Phosphate [extracellular space] ⇌ Phosphate [periplasm]
   Genes: WP_096742036.1

67. Propionate transport via diffusion
   Propionate (n-C3:0) [extracellular space] ⇌ Propionate (n-C3:0) [periplasm]
   Genes: WP_096742036.1

68. Pyruvate transport via diffusion (extracellular to periplasm)
   Pyruvate [extracellular space] ⇌ Pyruvate [periplasm]
   Genes: WP_096742036.1

69. Raffinose transport transport via diffusion extracellular to periplasm
   Raffinose [extracellular space] ⇌ Raffinose [periplasm]
   Genes: WP_010749991.1

70. Ribose transport via diffusion (extracellular to periplasm)
   D-Ribose [extracellular space] ⇌ D-Ribose [periplasm]

71. Salicin transport transport via diffusion extracellular to periplasm
   Salicin [extracellular space] ⇌ Salicin [periplasm]
   Genes: WP_010749991.1

72. Sulfite transport via diffusion (extracellular to periplasm)
   Sulfite [extracellular space] ⇌ Sulfite [periplasm]
   Genes: WP_096742036.1

73. Sulfate transport via diffusion (extracellular to periplasm)
   Sulfate [extracellular space] ⇌ Sulfate [periplasm]
   Genes: WP_096742036.1

74. Spermidine transport via diffusion (extracellular to periplasm)
   Spermidine [extracellular space] ⇌ Spermidine [periplasm]

75. Sucrose transport transport via diffusion (extracellular to periplasm)
   Sucrose [extracellular space] ⇌ Sucrose [periplasm]

76. Trehalose transport via diffusion (extracellular to periplasm)
   Trehalose [extracellular space] ⇌ Trehalose [periplasm]

77. Thiosulfate transport via diffusion (extracellular to periplasm)
   Thiosulfate [extracellular space] ⇌ Thiosulfate [periplasm]
   Genes: WP_096742036.1

78. L-tyrosine transport via diffusion (extracellular to periplasm)
   L-Tyrosine [extracellular space] ⇌ L-Tyrosine [periplasm]

79. L-valine transport via diffusion (extracellular to periplasm)
   L-Valine [extracellular space] ⇌ L-Valine [periplasm]
   Genes: WP_096742036.1

80. D-xylose transport via diffusion (extracellular to periplasm)
   D-Xylose [extracellular space] ⇌ D-Xylose [periplasm]

81. Zinc (Zn+2) transport via diffusion (extracellular to periplasm)
   Zinc [extracellular space] ⇌ Zinc [periplasm]
   Genes: WP_096742036.1

Genes: WP_010749991.1, WP_096742036.1